Nucleotide salvage pathway in Escherichia coli ThroopD
Subsystem of AGORA2 Escherichia coli ThroopD, a genome-scale metabolic model of Escherichia coli ThroopD, version 2.01. It holds 4 reactions and 4 genes.

reaction | equation | compartment | EC | gene rule | PMID
ADPT: Adenine Phosphoribosyltransferase | Adenine + 5-Phospho-alpha-D-ribose 1-diphosphate → AMP + Diphosphate | cytosol | 2.4.2.7, 2.4.2.8 | ECTHROOPD_RS02790 | -
GUAPRT: Guanine Phosphoribosyltransferase | Guanine + 5-Phospho-alpha-D-ribose 1-diphosphate → GMP + Diphosphate | cytosol | 2.4.2.22, 2.4.2.7, 2.4.2.8 | ECTHROOPD_RS01205 or ECTHROOPD_RS04860 | -
HXPRT: Hypoxanthine Phosphoribosyltransferase (Hypoxanthine) | Hypoxanthine + 5-Phospho-alpha-D-ribose 1-diphosphate → IMP + Diphosphate | cytosol | 2.4.2.8 | ECTHROOPD_RS01205 | -
UPPRT: uracil phosphoribosyltransferase | 5-Phospho-alpha-D-ribose 1-diphosphate + uracil → Diphosphate + UMP | cytosol | 2.4.2.9 | ECTHROOPD_RS14835 and unknown gene | -

Genes: ECTHROOPD_RS02790, ECTHROOPD_RS01205, ECTHROOPD_RS04860, ECTHROOPD_RS14835